One subsystem of Lactobacillus johnsonii strain 117k (Tjmoutinho/Lactobacillus), a genome-scale metabolic model of Lactobacillus johnsonii: 11 reactions and 14 genes.
The model file names no subsystems; reactions are grouped by the subsystem or pathway that their identifiers have in BiGG, VMH, KEGG or MetaCyc, so a group may be only a fragment of its pathway.

1. UTP:D-Tagatose 6-phosphate 1-phosphotransferase, EC 2.7.1.11
   UTP + D-Tagatose 6-phosphate <=> UDP + H+ + D-Tagatose 1,6-biphosphate  (cytosol)
   Genes: 33959_._333_._peg_._1288 or 33959_._333_._peg_._1289

2. CTP:D-Tagatose 6-phosphate 1-phosphotransferase, EC 2.7.1.11
   CTP + D-Tagatose 6-phosphate <=> H+ + CDP + D-Tagatose 1,6-biphosphate  (cytosol)
   Genes: 33959_._333_._peg_._1288 or 33959_._333_._peg_._1289

3. ATP:D-tagatose-6-phosphate 1-phosphotransferase, EC 2.7.1.11, 2.7.1.144, 2.7.1.56
   ATP + D-Tagatose 6-phosphate <=> ADP + H+ + D-Tagatose 1,6-biphosphate  (cytosol)
   Genes: (33959_._333_._peg_._1914 and 33959_._333_._peg_._475) or 33959_._333_._peg_._113 or (33959_._333_._peg_._1288 or 33959_._333_._peg_._1289) or 33959_._333_._peg_._778

4. ITP:D-Tagatose 6-phosphate 1-phosphotransferase, EC 2.7.1.11
   ITP + D-Tagatose 6-phosphate <=> H+ + IDP + D-Tagatose 1,6-biphosphate  (cytosol)
   Genes: 33959_._333_._peg_._1288 or 33959_._333_._peg_._1289

5. D-tagatose 1,6-bisphosphate D-glyceraldehyde-3-phosphate-lyase (glycerone-phosphate-forming), EC 4.1.2.40
   D-Tagatose 1,6-biphosphate <=> Glycerone-phosphate + Glyceraldehyde3-phosphate  (cytosol)
   Genes: 33959_._333_._peg_._478

6. UDPglucose 4-epimerase, EC 5.1.3.2
   UDP-glucose <=> UDP-galactose  (cytosol)
   Genes: 33959_._333_._peg_._347 or 33959_._333_._peg_._784

7. UDP-D-galactopyranose furanomutase, EC 5.4.99.9
   UDP-galactose <=> UDP-D-galacto-1,4-furanose  (cytosol)
   Genes: 33959_._333_._peg_._165

8. UTP:alpha-D-galactose-1-phosphate uridylyltransferase, EC 2.7.7.10
   UTP + D-Galactose 1-phosphate <=> PPi + UDP-galactose  (cytosol)
   Genes: 33959_._333_._peg_._1870 or 33959_._333_._peg_._777

9. sucrose glucohydrolase, EC 3.2.1.10, 3.2.1.20, 3.2.1.48
   H2O + Sucrose => D-Glucose + D-Fructose  (cytosol)
   Genes: 33959_._333_._peg_._1140

10. Lactose 6-phosphate 6-phosphogalactohydrolase, EC 3.2.1.85
   H2O + Lactose-6-phosphate => beta-D-Glucose + 6-Phospho-D-galactose  (cytosol)
   Genes: 33959_._333_._peg_._965

11. ATP:D-galactose 1-phosphotransferase, EC 2.7.1.6
   ATP + Galactose <=> ADP + H+ + D-Galactose 1-phosphate  (cytosol)
   Genes: 33959_._333_._peg_._778

Subsystem: Galactose metabolism